One subsystem of AGORA2 Bifidobacterium asteroides Hma3, a genome-scale metabolic model of Bifidobacterium asteroides Hma3, version 2.01: 3 reactions and 2 genes.

1. Dimethylallyltranstransferase, EC 2.5.1.1
   Dimethylallyl diphosphate + Isopentenyl diphosphate → Geranyl diphosphate + Diphosphate  (cytosol)
   Genes: JF71_RS03280 and JF71_RS03280 and JF71_RS03280 and JF71_RS03280
   Rhea 22411; KEGG R01658; MetaNetX MNXR97512

2. Geranyltranstransferase, EC 2.5.1.10
   Geranyl diphosphate + Isopentenyl diphosphate → Farnesyl diphosphate + Diphosphate  (cytosol)
   Genes: JF71_RS03280 and JF71_RS03280 and JF71_RS03280 and JF71_RS03280
   Rhea 19364; KEGG R02003; MetaNetX MNXR99634

3. Farnesyltranstransferase, EC 2.5.1.29
   Farnesyl diphosphate + Isopentenyl diphosphate → 2-trans,6-trans,10-trans-geranylgeranyl diphosphate(3-) + Diphosphate  (cytosol)
   Genes: JF71_RS03280 or JF71_RS03280 or JF71_RS01425
   MetaNetX MNXR55435

Subsystem: Cholesterol metabolism